1305849.3 (emmamglass/Bacterial_Pathogens_GENRE_Database): Metabolism of xenobiotics by cytochrome P450
Organism: Enterococcus faecium Aus0085
21 reactions and 6 genes.
The model file names no subsystems; reactions are grouped by the subsystem or pathway that their identifiers have in BiGG, VMH, KEGG or MetaCyc, so a group may be only a fragment of its pathway.
Identifiers like reh:H16_B1699 are KEGG genes, often of other species, which seem to stand in for this genome's matching genes.

- Chloral hydrate + NADH + H+ <-> Trichloroethanol + H2O + NAD in the cytosol. Trichloroethanol:NAD+ oxidoreductase (EC 1.1.1.1), encoded by reh:H16_B1699 or efc:EFAU004_00331 or lros:LROSL1_0248 or bal:BACI_c34570.
- 2,3-Epoxyaflatoxin B1 + GSH <-> Aflatoxin B1exo-8,9-epoxide-GSH in the cytosol. glutathione-S-transferase (EC 2.5.1.18), encoded by sar:SAR0971.
- 2,2-Dichlorooxirane + GSH <-> 2-(S-Glutathionyl)acetyl chloride + H+ + Cl- in the cytosol. 1,1-Dichloroethylene-Epoxide:Glutathione S-(Chloroepoxyethyl)Transferase [2-(S-Glutathionyl)Acetyl-Chloride-Forming] (EC 2.5.1.18), encoded by sar:SAR0971.
- GSH + TCE <-> DCVG + H+ + Cl- in the cytosol. Trichloroethene:Glutathione S-(1,2-Dichlorovinyl)Transferase (EC 2.5.1.18), encoded by sar:SAR0971.
- GSH + 2-(S-Glutathionyl)acetyl chloride <-> 2-(S-Glutathionyl)acetyl glutathione + H+ + Cl- in the cytosol. 2-(S-Glutathionyl)Acetyl-Chloride:Glutathione 2-(S-Glutathionyl)Acetyltransferase (EC 2.5.1.18), encoded by sar:SAR0971.
- Chloroacetyl chloride + GSH <-> S-(2-Chloroacetyl)glutathione + H+ + Cl- in the cytosol. Chloroacetyl-Chloride:Glutathione S-Chloroacetyltransferase (EC 2.5.1.18), encoded by sar:SAR0971.
- 1-Nitronaphthalene-5,6-oxide + GSH <-> 1-Nitro-5-hydroxy-6-glutathionyl-5,6-dihydronaphthalene in the cytosol. 1-Nitro-5-Hydroxy-6-Glutathionyl-5,6-Dihydronaphthalene Glutathione-Lyase (Epoxide-Forming) (EC 2.5.1.18), encoded by sar:SAR0971.
- 1-Nitronaphthalene-7,8-oxide + GSH <-> 1-Nitro-7-hydroxy-8-glutathionyl-7,8-dihydronaphthalene in the cytosol. 1-Nitro-7-Hydroxy-8-Glutathionyl-7,8-Dihydronaphthalene Glutathione-Lyase (Epoxide-Forming) (EC 2.5.1.18), encoded by sar:SAR0971.
- Bromobenzene-2,3-oxide + GSH <-> 2,3-Dihydro-2-S-glutathionyl-3-hydroxy bromobenzene in the cytosol. 2,3-Dihydro-2-S-Glutathionyl-3-Hydroxy Bromobenzene Glutathione-Lyase (Epoxide-Forming) (EC 2.5.1.18), encoded by sar:SAR0971.
- Benzo[a]pyrene-cis-7,8-dihydrodiol + GSH <-> 7,8-Dihydro-7-hydroxy-8-S-glutathionyl-benzo[a]pyrene + H2O in the cytosol. 7,8-dihydro-7-hydroxy-8-S-glutathionyl-benzo[a]pyrene hydrolase (EC 2.5.1.18), encoded by sar:SAR0971.
- (1S,2R)-Naphthalene epoxide + GSH <-> (1S)-Hydroxy-(2S)-glutathionyl-1,2-dihydronaphthalene in the cytosol. (1S)-Hydroxy-(2S)-Glutathionyl-1,2-Dihydronaphthalene Glutathione-Lyase (Epoxide-Forming) (EC 2.5.1.18), encoded by sar:SAR0971.
- 2,2-Dichloroacetaldehyde + GSH <-> S-(2,2-Dichloro-1-hydroxy)ethyl glutathione in the cytosol. S-(2,2-Dichloro-1-Hydroxy)Ethyl-Glutathione 2,2-Dichloroacetaldehyde-Lyase (Glutathione-Forming) (EC 2.5.1.18), encoded by sar:SAR0971.
- Benzo[a]pyrene-4,5-oxide + GSH <-> 4,5-Dihydro-4-hydroxy-5-S-glutathionyl-benzo[a]pyrene in the cytosol. 4,5-Dihydro-4-Hydroxy-5-S-Glutathionyl-Benzo[A]Pyrene Glutathione-Lyase (Epoxide-Forming) (EC 2.5.1.18), encoded by sar:SAR0971.
- 2-Bromoacetaldehyde + GSH <-> HBr + S-(Formylmethyl)glutathione + H+ in the cytosol. 2-Bromoacetaldehyde:Glutathione S-(Formylmethyl)Transferase (EC 2.5.1.18), encoded by sar:SAR0971.
- 1,2-Dibromoethane + GSH <-> Glutathione episulfonium ion + H+ + 2 HBr in the cytosol. 1,2-Dibromoethane:Glutathione Ethylenetransferase (EC 2.5.1.18), encoded by sar:SAR0971.
- GSH + (1S,2R)-Naphthalene epoxide <-> (1R)-Glutathionyl-(2R)-hydroxy-1,2-dihydronaphthalene in the cytosol. (1R)-Glutathionyl-(2R)-Hydroxy-1,2-Dihydronaphthalene Glutathione-Lyase (Epoxide-Forming) (EC 2.5.1.18), encoded by sar:SAR0971.
- Bromobenzene-3,4-oxide + GSH <-> 3,4-Dihydro-3-hydroxy-4-S-glutathionyl bromobenzene in the cytosol. 3,4-Dihydro-3-Hydroxy-4-S-Glutathionyl Bromobenzene Glutathione-Lyase (Epoxide-Forming) (EC 2.5.1.18), encoded by sar:SAR0971.
- GSH + 1-Nitronaphthalene-5,6-oxide <-> 1-Nitro-5-glutathionyl-6-hydroxy-5,6-dihydronaphthalene in the cytosol. 1-Nitro-5-Glutathionyl-6-Hydroxy-5,6-Dihydronaphthalene Glutathione-Lyase (Epoxide-Forming) (EC 2.5.1.18), encoded by sar:SAR0971.
- (1R,2S)-Naphthalene epoxide + GSH <-> (1R)-Hydroxy-(2R)-glutathionyl-1,2-dihydronaphthalene in the cytosol. (1R)-Hydroxy-(2R)-Glutathionyl-1,2-Dihydronaphthalene Glutathione-Lyase (Epoxide-Forming) (EC 2.5.1.18), encoded by sar:SAR0971.
- GSH + 1-Nitronaphthalene-7,8-oxide <-> 1-Nitro-7-glutathionyl-8-hydroxy-7,8-dihydronaphthalene in the cytosol. 1-Nitro-7-Glutathionyl-8-Hydroxy-7,8-Dihydronaphthalene Glutathione-Lyase (Epoxide-Forming) (EC 2.5.1.18), encoded by sar:SAR0971.
- 1,2-Dihydronaphthalene-1,2-diol + NADP -> 1,2-Naphthalenediol + NADPH + H+ in the cytosol. 1,2-Dihydronaphthalene-1,2-diol dehydrogenase (EC 1.3.1.20), encoded by pkb:B4V02_20495.